Path2Models BMID000000140353: Valine, leucine and isoleucine biosynthesis
Organism: Lactobacillus casei (strain BL23)
12 reactions and 6 genes.
The model assigns no subsystems; reactions are grouped by the KEGG pathway of their KEGG reaction, so a group may be only a fragment of its pathway. Arrows are two-way because the pipeline did not curate directions.

- 2,3-dihydroxy-3-methylbutanoate ⇌ H2O + 3-methyl-2-oxobutanoate in the intracellular. 2,3-Dihydroxy-3-methylbutanoate hydro-lyase (EC 4.2.1.9), no gene assigned.
- 3-methyl-2-oxobutanoate + L-glutamate ⇌ L-valine zwitterion + 2-oxoglutarate in the intracellular. L-Valine:2-oxoglutarate aminotransferase (EC 2.6.1.42, 2.6.1.6), encoded by LCABL_22070 or MetaCyc_GCHL_2178_MONOMER.
- 2-oxoglutarate + L-isoleucine zwitterion ⇌ (S)-3-methyl-2-oxovalerate + L-glutamate in the intracellular. L-Isoleucine:2-oxoglutarate aminotransferase (EC 2.6.1.42, 2.6.1.67), encoded by LCABL_22070 or MetaCyc_GCHL_2178_MONOMER.
- H2O + L-isoleucine zwitterion + NAD(+) ⇌ H(+) + NADH(2-) + NH4(+) + (S)-3-methyl-2-oxovalerate in the intracellular. L-Isoleucine:NAD+ oxidoreductase(deaminating) (EC 1.4.1.9), encoded by LCABL_22070.
- H2O + (S)-3-methyl-2-oxovalerate ⇌ (2R,3R)-2,3-dihydroxy-3-methylpentanoate in the intracellular. (R)-2,3-Dihydroxy-3-methylpentanoate hydro-lyase (EC 4.2.1.9), no gene assigned.
- H(+) + NADH(2-) + NH4(+) + 4-methyl-2-oxopentanoate ⇌ L-leucine zwitterion + H2O + NAD(+) in the intracellular. L-leucine:NAD+ oxidoreductase (deaminating) (EC 1.4.1.9), encoded by LCABL_22070.
- 4-methyl-2-oxopentanoate + L-glutamate ⇌ L-leucine zwitterion + 2-oxoglutarate in the intracellular. L-Leucine:2-oxoglutarate aminotransferase (EC 2.6.1.42, 2.6.1.6, 2.6.1.67), encoded by LCABL_22070 or MetaCyc_GCHL_2178_MONOMER.
- H(+) + NADH(2-) + NH4(+) + 3-methyl-2-oxobutanoate ⇌ L-valine zwitterion + H2O + NAD(+) in the intracellular. L-Valine:NAD+ oxidoreductase(deaminating) (EC 1.4.1.23, 1.4.1.9), encoded by LCABL_22070.
- 3-methyl-2-oxobutanoate + L-alanine zwitterion ⇌ L-valine zwitterion + pyruvate in the intracellular. L-Valine:pyruvate aminotransferase (EC 2.6.1.66), encoded by LCABL_22070.
- H(+) + 2-oxobutanoate + pyruvate ⇌ (S)-2-hydroxy-2-ethyl-3-oxobutanoate + CO(2) in the intracellular. pyruvate:2-oxobutanoate acetaldehydetransferase (decarboxylating) (EC 2.2.1.6, 4.1.3.18), encoded by LCABL_20650 or MetaCyc_GCHL_2038_MONOMER.
- H(+) + 2 pyruvate ⇌ CO(2) + 2-acetyllactate in the intracellular. pyruvate:pyruvate acetaldehydetransferase (decarboxylating) (EC 2.2.1.6, 4.1.3.18), encoded by LCABL_20650 or MetaCyc_GCHL_2038_MONOMER.
- NH4(+) + 2-oxobutanoate ⇌ L-threonine zwitterion in the intracellular. L-threonine ammonia-lyase (2-oxobutanoate-forming) (EC 4.3.1.19), encoded by LCABL_23570 or MetaCyc_GCHL_2326_MONOMER.

Genes: LCABL_23570, MetaCyc_GCHL_2326_MONOMER, LCABL_22070, MetaCyc_GCHL_2178_MONOMER, LCABL_20650, MetaCyc_GCHL_2038_MONOMER